One subsystem of agita_genomic (mishakula-group/Dechloromonas_agitata_GSM), a genome-scale metabolic model of an organism or community that the file does not name: 5 reactions and 3 genes.
The model file names no subsystems; reactions are grouped by the subsystem or pathway that their identifiers have in BiGG, VMH, KEGG or MetaCyc, so a group may be only a fragment of its pathway.

1. p-cumic aldehyde:NAD+ oxidoreductase, EC 1.2.1.29
   Cuminaldehyde0 [agitata_c] + H2O0 [agitata_c] + NAD0 [agitata_c] + 0.01 agitata_rxn03550_agitata_c0_agitata_c upper bound [fraction_reaction] <-> p-Cumate0 [agitata_c] + 2 H+0 [agitata_c] + NADH0 [agitata_c] + 0.01 agitata_rxn03550_agitata_c0_agitata_c lower bound [fraction_reaction]
   Genes: agitata_NZ_KI912532_1_1338042_1336603 or agitata_NZ_KI912532_1_1972421_1970919

2. p-Methylbenzaldehyde:NADP+ oxidoreductase, EC 1.2.1.28
   p-Tolualdehyde0 [agitata_c] + H2O0 [agitata_c] + NADP0 [agitata_c] + 0.01 agitata_rxn03601_agitata_c0_agitata_c upper bound [fraction_reaction] <-> 2 H+0 [agitata_c] + NADPH0 [agitata_c] + Toluate0 [agitata_c] + 0.01 agitata_rxn03601_agitata_c0_agitata_c lower bound [fraction_reaction]
   Genes: agitata_NZ_KI912532_1_1338042_1336603

3. 2-hydroxy-5-methyl-cis,cis-muconic semialdehyde:NAD+ 6-oxidoreductase, EC 1.2.1.32
   H2O0 [agitata_c] + 2-Hydroxy-5-methylis,cis-muconic semialdehyde0 [agitata_c] + NAD0 [agitata_c] + 0.01 agitata_rxn03654_agitata_c0_agitata_c upper bound [fraction_reaction] <-> 2 H+0 [agitata_c] + 2-Hydroxy-5-methylis,cis-muconate0 [agitata_c] + NADH0 [agitata_c] + 0.01 agitata_rxn03654_agitata_c0_agitata_c lower bound [fraction_reaction]
   Genes: agitata_NZ_KI912532_1_1338042_1336594 or agitata_NZ_KI912532_1_1972421_1970919

4. R05663, EC 1.2.1.28
   o-Tolualdehyde0 [agitata_c] + H2O0 [agitata_c] + NADP0 [agitata_c] + 0.01 agitata_rxn03934_agitata_c0_agitata_c upper bound [fraction_reaction] <-> o-Toluate0 [agitata_c] + 2 H+0 [agitata_c] + NADPH0 [agitata_c] + 0.01 agitata_rxn03934_agitata_c0_agitata_c lower bound [fraction_reaction]
   Genes: agitata_NZ_KI912532_1_1338042_1336603

5. R05664, EC 1.2.1.28
   m-Tolualdehyde0 [agitata_c] + H2O0 [agitata_c] + NADP0 [agitata_c] + 0.01 agitata_rxn03935_agitata_c0_agitata_c upper bound [fraction_reaction] <-> 2 H+0 [agitata_c] + m-toluate0 [agitata_c] + NADPH0 [agitata_c] + 0.01 agitata_rxn03935_agitata_c0_agitata_c lower bound [fraction_reaction]
   Genes: agitata_NZ_KI912532_1_1338042_1336603

Genes: agitata_NZ_KI912532_1_1338042_1336603, agitata_NZ_KI912532_1_1972421_1970919, agitata_NZ_KI912532_1_1338042_1336594

Subsystem: Xylene degradation